One subsystem of GCA_002959915.1 (dienerlab/2026_strain_course), a genome-scale metabolic model of an organism or community that the file does not name: 27 reactions and 3 genes.

- NAD + Glycerol <-> H+ + NADH + D-Glyceraldehyde in the cytosol. Glycerol:NAD+ oxidoreductase (EC 1.1.1.21), encoded by PPDE01000003_1_46 or PPDE01000009_1_109.
- NADP + Glycerol <-> H+ + NADPH + D-Glyceraldehyde in the cytosol. Glycerol:NADP+ oxidoreductase (EC 1.1.1.21), encoded by PPDE01000003_1_43 or PPDE01000003_1_46 or PPDE01000009_1_109.
- NADP + Xylitol <-> H+ + NADPH + Xylose in the cytosol. Xylitol:NADP+ oxidoreductase (EC 1.1.1.21), encoded by PPDE01000003_1_43 or PPDE01000003_1_46.
- NAD + L-Lyxitol <-> H+ + NADH + L-Arabinose in the cytosol. L-Arabitol:NAD+ 1-oxidoreductase (EC 1.1.1.21), encoded by PPDE01000003_1_43 or PPDE01000003_1_46.
- NADP + L-Lyxitol <-> H+ + NADPH + L-Arabinose in the cytosol. L-Arabitol:NADP+ 1-oxidoreductase (EC 1.1.1.21), encoded by PPDE01000003_1_43 or PPDE01000003_1_46.
- NADP + Sorbitol <-> H+ + NADPH + D-Glucose in the cytosol. D-Glucitol:NADP+ 1-oxidoreductase (EC 1.1.1.21), encoded by PPDE01000003_1_43 or PPDE01000003_1_46.
- NADP + 1,2-Propanediol <-> H+ + NADPH + Lactaldehyde in the cytosol. Propane-1,2-diol:NAD+ 1-oxidoreductase (EC 1.1.1.21), encoded by PPDE01000003_1_43 or PPDE01000003_1_46.
- NAD + Lactaldehyde <-> H+ + 2-Oxopropanal + NADH in the cytosol. Lactaldehyde:NAD+ 1-oxidoreductase (EC 1.1.1.21), encoded by PPDE01000003_1_43 or PPDE01000003_1_46.
- NAD + D-Lactaldehyde <-> H+ + 2-Oxopropanal + NADH in the cytosol. (R)-Lactaldehyde:NAD+ oxidoreductase (EC 1.1.1.21), encoded by PPDE01000003_1_43 or PPDE01000003_1_46.
- H+ + NADPH + 2-Oxopropanal <-> NADP + Acetol in the cytosol. aldose reductase (methylglyoxal) (EC 1.1.1.21), encoded by PPDE01000003_1_43 or PPDE01000003_1_46.
- NAD + L-Lactaldehyde <-> H+ + 2-Oxopropanal + NADH in the cytosol. Lactaldehyde:NAD+ 1-oxidoreductase (EC 1.1.1.21), encoded by PPDE01000003_1_43 or PPDE01000003_1_46.
- NAD + Alditol <-> H+ + NADH + Aldose in the cytosol. Alditol:NAD+ 1-oxidoreductase (EC 1.1.1.21), encoded by PPDE01000003_1_43 or PPDE01000003_1_46.
- NADP + Alditol <-> H+ + NADPH + Aldose in the cytosol. Alditol:NADP+ 1-oxidoreductase (EC 1.1.1.21), encoded by PPDE01000003_1_43 or PPDE01000003_1_46.
- H+ + NADH + Galactose <-> NAD + Dulcose in the cytosol. galactitol:NAD+ 1-oxidoreductase (EC 1.1.1.21), encoded by PPDE01000003_1_43 or PPDE01000003_1_46.
- H+ + NADPH + Galactose <-> NADP + Dulcose in the cytosol. galactitol:NADP+ 1-oxidoreductase (EC 1.1.1.21), encoded by PPDE01000003_1_43 or PPDE01000003_1_46.
- H+ + NADH + beta D-Galactose <-> NAD + Dulcose in the cytosol. galactitol:NAD+ 1-oxidoreductase (EC 1.1.1.21), encoded by PPDE01000003_1_43 or PPDE01000003_1_46.
- H+ + NADH + alpha-D-Galactose <-> NAD + Dulcose in the cytosol. galactitol:NAD+ 1-oxidoreductase (EC 1.1.1.21), encoded by PPDE01000003_1_43 or PPDE01000003_1_46.
- H+ + NADPH + beta D-Galactose <-> NADP + Dulcose in the cytosol. galactitol:NADP+ 1-oxidoreductase (EC 1.1.1.21), encoded by PPDE01000003_1_43 or PPDE01000003_1_46.
- H+ + NADPH + alpha-D-Galactose <-> NADP + Dulcose in the cytosol. galactitol:NADP+ 1-oxidoreductase (EC 1.1.1.21), encoded by PPDE01000003_1_43 or PPDE01000003_1_46.
- NADP + Xylitol <-> H+ + NADPH + alpha-D-Xylose in the cytosol. xylitol:NADP+ oxidoreductase (EC 1.1.1.21), encoded by PPDE01000003_1_43 or PPDE01000003_1_46.
- NADP + Xylitol <-> H+ + NADPH + beta-D-Xylose in the cytosol. xylitol:NADP+ oxidoreductase (EC 1.1.1.21), encoded by PPDE01000003_1_43 or PPDE01000003_1_46.
- NAD + L-Lyxitol <-> H+ + NADH + beta-L-Arabinose in the cytosol. L-Arabitol:NAD+ 1-oxidoreductase (EC 1.1.1.21), encoded by PPDE01000003_1_43 or PPDE01000003_1_46.
- NADP + L-Lyxitol <-> H+ + NADPH + beta-L-Arabinose in the cytosol. L-Arabitol:NADP+ 1-oxidoreductase (EC 1.1.1.21), encoded by PPDE01000003_1_43 or PPDE01000003_1_46.
- NAD + L-Lyxitol <-> H+ + NADH + alpha-L-Arabinose in the cytosol. L-Arabitol:NAD+ 1-oxidoreductase (EC 1.1.1.21), encoded by PPDE01000003_1_43 or PPDE01000003_1_46.
- NADP + L-Lyxitol <-> H+ + NADPH + alpha-L-Arabinose in the cytosol. L-Arabitol:NADP+ 1-oxidoreductase (EC 1.1.1.21), encoded by PPDE01000003_1_43 or PPDE01000003_1_46.
- NADP + (2S)-propane-1,2-diol <-> H+ + NADPH + L-Lactaldehyde in the cytosol. Propane-1,2-diol:NAD+ 1-oxidoreductase (EC 1.1.1.21), encoded by PPDE01000003_1_43 or PPDE01000003_1_46.
- NADP + (R)-1,2-Propanediol <-> H+ + NADPH + D-Lactaldehyde in the cytosol. Propane-1,2-diol:NAD+ 1-oxidoreductase (EC 1.1.1.21), encoded by PPDE01000003_1_43 or PPDE01000003_1_46.

Genes: PPDE01000003_1_46, PPDE01000009_1_109, PPDE01000003_1_43

Subsystem: methylglyoxal degradation III